Citrate cycle (TCA cycle) in Gardnerella vaginalis
Subsystem of 2702.169 (emmamglass/bacterialvaginosis_interactions), a genome-scale metabolic model of Gardnerella vaginalis. It holds 3 reactions and 3 genes.
The model file names no subsystems; reactions are grouped by the subsystem or pathway that their identifiers have in BiGG, VMH, KEGG or MetaCyc, so a group may be only a fragment of its pathway.
Gene identifiers with a prefix, such as gvg:HMPREF0421_20564, appear to be sequence matches in KEGG and can belong to other species.

- Q + Succinate <-> Fumarate + QH2 in the cytosol. Complex_II (EC 1.3.5.1), encoded by gvg:HMPREF0421_20564 or gvh:HMPREF9231_0611.
- L-Malate <-> H2O + Fumarate in the cytosol. Fumarate Hydratase (EC 4.2.1.2), encoded by ccv:CCV52592_0433.
- Citrate + ATP + CoA <-> ADP + Phosphate + Acetyl-CoA + Oxaloacetate in the cytosol. Acetyl-Coa:Oxaloacetate C-Acetyltransferase [(Pro-S)-Carboxymethyl-Forming, Adp-Phosphorylating] (EC 2.3.3.8), no gene assigned.